Cysteine Metabolism in an organism or community that the file does not name
Subsystem of GCF_902166105.1 (pascalaldo/bigg_models_data), a genome-scale metabolic model of an organism or community that the file does not name. It holds 5 reactions and 15 genes.
The model file names no subsystems; reactions are grouped by the subsystem or pathway that their identifiers have in BiGG, VMH, KEGG or MetaCyc, so a group may be only a fragment of its pathway.

1. Alanyl aminopeptidase (cys-gly) (AMPTASECG), EC 3.4.11.1, 3.4.11.2, 3.4.11.23, 3.4.13.-, 3.4.13.18
   Cys Gly + H2O -> L-Cysteine + Glycine  (cytosol)
   Genes: CLOINNGCF_902166105_01415 or CLOINNGCF_902166105_20840 or CLOINNGCF_902166105_20975 or (CLOINNGCF_902166105_04195 and CLOINNGCF_902166105_19960)

2. Cysteine Desulfhydrase (CYSDS), EC 4.4.1.1, 4.4.1.28, 4.4.1.8
   L-Cysteine + H2O -> Hydrogen sulfide + Ammonium + Pyruvate  (cytosol)
   Genes: CLOINNGCF_902166105_03030 or CLOINNGCF_902166105_18050 or CLOINNGCF_902166105_18315 or CLOINNGCF_902166105_20980

3. Cysteine synthase (CYSS), EC 2.5.1.47, 2.5.1.65
   O-Acetyl-L-serine + Hydrogen sulfide -> Acetate + L-Cysteine + H+  (cytosol)
   Genes: CLOINNGCF_902166105_12925 or CLOINNGCF_902166105_13110 or CLOINNGCF_902166105_21810

4. Cysteine desulfurase (CYSDSF)
   L-Cysteine <-> L-Alanine + Sulfur  (cytosol)
   Genes: CLOINNGCF_902166105_01415

5. Serine O-acetyltransferase (SERAT), EC 2.3.1.30
   Acetyl-CoA + L-Serine <-> O-Acetyl-L-serine + Coenzyme A  (cytosol)
   Genes: CLOINNGCF_902166105_13105 or CLOINNGCF_902166105_14040 or CLOINNGCF_902166105_18005